AGORA2 Staphylococcus aureus M1244: Ubiquinone and other terpenoid-quinone biosynthesis
Organism: Staphylococcus aureus M1244
24 reactions and 12 genes.

1. Hydroxybenzoate octaprenyltransferase, EC 2.5.1.39
   4-hydroxybenzoate + all-trans-Octaprenyl diphosphate -> 3-Octaprenyl-4-hydroxybenzoate + Diphosphate  (cytosol)
   MetaNetX MNXR55621

2. Octaprenyl-hydroxybenzoate decarboxylase, EC 4.1.1.-
   3-Octaprenyl-4-hydroxybenzoate + H+ -> 2-Octaprenylphenol + CO2  (cytosol)
   MetaNetX MNXR3978

3. 2-Octaprenylphenol hydroxylase (anaerobic)
   2-Octaprenylphenol + 2 ATP + 3 H2O + NAD+ -> 2-Octaprenyl-6-hydroxyphenol + 2 ADP + 3 H+ + NADH + 2 phosphate  (cytosol)
   MetaNetX MNXR3981

4. 2-octaprenyl-6-hydroxyphenol methylase, EC 2.1.1.222, 2.1.1.64
   2-Octaprenyl-6-hydroxyphenol + S-Adenosyl-L-methionine -> 2-Octaprenyl-6-methoxyphenol + S-Adenosyl-L-homocysteine + H+  (cytosol)
   MetaNetX MNXR3953

5. 2-octaprenyl-6-methoxyphenol hydroxylase (anaerobic), EC 1.14.13.-
   2-Octaprenyl-6-methoxyphenol + 2 ATP + 3 H2O + NAD+ -> 2-Octaprenyl-6-methoxy-1,4-benzoquinol + 2 ADP + 3 H+ + NADH + 2 phosphate  (cytosol)

6. 2-Octaprenyl-6-methoxy-benzoquinol methylase, EC 2.1.1.201
   2-Octaprenyl-6-methoxy-1,4-benzoquinol + S-Adenosyl-L-methionine -> 2-Octaprenyl-3-methyl-6-methoxy- 1,4-benzoquinol + S-Adenosyl-L-homocysteine + H+  (cytosol)
   MetaNetX MNXR69584

7. 2-Octaprenyl-3-methyl-6-methoxy-1,4-benzoquinol hydroxylase (anaerobic), EC 1.14.13.-
   2-Octaprenyl-3-methyl-6-methoxy- 1,4-benzoquinol + 2 ATP + 3 H2O + NAD+ -> 2-Octaprenyl-3-methyl-5-hydroxy-6-methoxy-1,4-benzoquinol + 2 ADP + 3 H+ + NADH + 2 phosphate  (cytosol)
   MetaNetX MNXR69587

8. 3-Dimethylubiquinonol 3-methyltransferase, EC 2.1.1.64
   2-Octaprenyl-3-methyl-5-hydroxy-6-methoxy-1,4-benzoquinol + S-Adenosyl-L-methionine -> S-Adenosyl-L-homocysteine + H+ + Ubiquinol-8  (cytosol)
   MetaNetX MNXR1632

9. S-adenosylmethione,2-demthylmenaquinone methyltransferase (menaquinone 7)
   S-Adenosyl-L-homocysteine + Menaquinol 7 + NADP+ -> 2-Demethylmenaquinone 7 + S-Adenosyl-L-methionine + NADPH  (cytosol)
   MetaNetX MNXR93929

10. 1,4-dihydroxy-2-naphthoate polyprenyltransferase, EC 2.5.1.74
   2-Demethylmenaquinone 7 + CO2 + NADH + Diphosphate -> 1,4-Dihydroxy-2-naphthoate + all-trans-Heptaprenyl diphosphate + NAD+  (cytosol)
   MetaNetX MNXR79883

11. 1,4-dihydroxy-2-naphthoate octaprenyltransferase
   1,4-Dihydroxy-2-naphthoate + all-trans-Octaprenyl diphosphate -> 2-Demethylmenaquinone 8 + CO2 + H+ + Diphosphate  (cytosol)
   Genes: 1169270.3.992.peg

12. S-adenosylmethione:2-demthylmenaquinone methyltransferase (menaquinone 8)
   2-Demethylmenaquinone 8 + S-Adenosyl-L-methionine <-> S-Adenosyl-L-homocysteine + H+ + Menaquinone 8  (cytosol)
   Genes: 1169270.3.202.peg or 1169270.3.1499.peg
   MetaNetX MNXR68360

13. 1,4-dihydroxy-2-naphthoate octaprenyltransferase, EC 2.5.1.74
   1,4-Dihydroxy-2-naphthoate + H+ + all-trans-Octaprenyl diphosphate -> 2-Demethylmenaquinol 8 + CO2 + Diphosphate  (cytosol)
   MetaNetX MNXR55224

14. S-adenosylmethione:2-demthylmenaquinole methyltransferase (menaquinone 8), EC 2.1.1.163
   2-Demethylmenaquinol 8 + S-Adenosyl-L-methionine -> S-Adenosyl-L-homocysteine + H+ + Menaquinol 8  (cytosol)
   MetaNetX MNXR710

15. 2 succinyl 6 hydroxy 2 4 cyclohexadiene 1 carboxylate synthase, EC 4.2.99.20, 2.2.1.9
   2-Oxoglutarate + H+ + Isochorismate <-> 2-Succinyl-6-hydroxy-2,4-cyclohexadiene-1-carboxylate + CO2 + Pyruvate  (cytosol)
   MetaNetX MNXR27537

16. O-succinylbenzoate-CoA synthase, EC 4.2.1.-
   2-Succinyl-6-hydroxy-2,4-cyclohexadiene-1-carboxylate -> H2O + o-Succinylbenzoate  (cytosol)
   Genes: 1169270.3.1811.peg
   MetaNetX MNXR4945

17. o-succinylbenzoate-CoA ligase, EC 6.2.1.26
   ATP + CoA + o-Succinylbenzoate -> AMP + Diphosphate + O-Succinylbenzoyl-CoA  (cytosol)
   Genes: 1169270.3.1812.peg
   MetaNetX MNXR4944

18. 1,4-dihydroxy-2-naphthoyl-CoA synthase
   H+ + O-Succinylbenzoyl-CoA -> 1,4-Dihydroxy-2-naphthoyl-CoA + H2O  (cytosol)
   Genes: WWE_RS13670

19. 1,4-dihydroxy-2-naphthoyl-CoA hydrolase
   1,4-Dihydroxy-2-naphthoyl-CoA + H2O -> CoA + 1,4-Dihydroxy-2-naphthoate + H+  (cytosol)
   Genes: 1169270.3.897.peg

20. naphthoate synthase, EC 4.1.3.36
   O-Succinylbenzoyl-CoA -> CoA + 1,4-Dihydroxy-2-naphthoate  (cytosol)
   Genes: 1169270.3.996.peg
   MetaNetX MNXR3857

21. 4-hydroxybenzoate:pyruvate ligase, reversible
   4-hydroxybenzoate + Pyruvate <-> chorismate  (cytosol)

22. isochorismate synthase, EC 5.4.99.6
   chorismate <-> Isochorismate  (cytosol)
   Genes: 1169270.3.993.peg
   MetaNetX MNXR3070

23. 2-succinyl-5-enolpyruvyl-6-hydroxy-3-cyclohexene-1-carboxylic-acid synthase, EC 2.2.1.9
   2-Oxoglutarate + H+ + Isochorismate -> 2-Succinyl-5-enolpyruvyl-6-hydroxy-3-cyclohexene-1-carboxylate + CO2  (cytosol)
   Genes: 1169270.3.994.peg
   MetaNetX MNXR57284

24. 2-succinyl-6-hydroxy-2,4-cyclohexadiene-1-carboxylate synthase, EC 4.2.99.20
   2-Succinyl-5-enolpyruvyl-6-hydroxy-3-cyclohexene-1-carboxylate -> 2-Succinyl-6-hydroxy-2,4-cyclohexadiene-1-carboxylate + Pyruvate  (cytosol)
   Genes: 1169270.3.995.peg or 1169270.3.1361.peg
   MetaNetX MNXR57288